One subsystem of 244362.0 (lanl/friendlyNets), a genome-scale metabolic model of Ruminococcus sp. YE71: 11 reactions and 12 genes.
The model file names no subsystems; reactions are grouped by the subsystem or pathway that their identifiers have in BiGG, VMH, KEGG or MetaCyc, so a group may be only a fragment of its pathway.

1. N-Acetyl-D-glucosamine-6-phosphate amidohydrolase, EC 3.5.1.25
   N-Acetyl-D-glucosamine 6-phosphate + H2O ⇌ Acetate + D-Glucosamine phosphate  (cytosol)
   Genes: SFW32871.1

2. D-Glucosamine 1-phosphate 1,6-phosphomutase, EC 5.4.2.10
   D-Glucosamine1-phosphate ⇌ D-Glucosamine phosphate  (cytosol)
   Genes: SFW24222.1

3. UDP-N-acetylmuramate:NADP+ oxidoreductase, EC 1.1.1.158, 1.3.1.98
   NADP + UDP-MurNAc ⇌ UDP-N-acetylglucosamine enolpyruvate + NADPH + H+  (cytosol)
   Genes: SFW40607.1

4. chitobiose N-acetylglucosaminohydrolase, EC 3.2.1.52
   Chitobiose + H2O → 2 N-Acetyl-D-glucosamine  (cytosol)
   Genes: SFW52390.1

5. N-acetyl-D-glucosamine 2-epimerase, EC 2.7.1.59, 5.1.3.8
   N-Acetyl-D-glucosamine ⇌ N-Acetyl-D-mannosamine  (cytosol)
   Genes: SFW32149.1

6. Acetyl-CoA:D-glucosamine-1-phosphate N-acetyltransferase, EC 2.3.1.157
   D-Glucosamine1-phosphate + Acetyl-CoA → N-Acetyl-D-glucosamine1-phosphate + CoA + H+  (cytosol)
   Genes: SFW15009.1 or SFW41439.1 or SFW50594.1

7. UTP:N-acetyl-alpha-D-glucosamine-1-phosphate uridylyltransferase, EC 2.7.7.23
   UTP + N-Acetyl-D-glucosamine1-phosphate → PPi + UDP-N-acetylglucosamine  (cytosol)
   Genes: SFW15009.1 or SFW41439.1 or SFW50594.1 or SFW19213.1

8. Phosphoenolpyruvate:UDP-N-acetyl-D-glucosamine 1-carboxyvinyl-transferase, EC 2.5.1.7
   UDP-N-acetylglucosamine + Phosphoenolpyruvate → Phosphate + UDP-N-acetylglucosamine enolpyruvate  (cytosol)
   Genes: SFW15980.1 or SFW28599.1

9. UDP-N-acetyl-D-glucosamine:NAD+ 6-oxidoreductase, EC 1.1.1.136
   H2O + 2 NAD + UDP-N-acetylglucosamine ⇌ UDP-N-acetyl-D-glucosaminouronate + 2 NADH + 3 H+  (cytosol)
   Genes: SFW15193.1

10. UDP-N-acetyl-D-glucosamine 4-epimerase, EC 5.1.3.2, 5.1.3.7
   UDP-N-acetylglucosamine → UDP-N-acetyl-D-galactosamine  (cytosol)

11. UDP-N-acetyl-D-glucosamine 2-epimerase, EC 5.1.3.14
   UDP-N-acetylglucosamine → UDP-N-acetyl-D-mannosamine  (cytosol)

Genes: SFW32871.1, SFW40607.1, SFW15980.1, SFW28599.1, SFW52390.1, SFW15193.1, SFW15009.1, SFW41439.1, SFW50594.1, SFW32149.1, SFW24222.1, SFW19213.1

Subsystem: Amino sugar and nucleotide sugar metabolism